# Pentose phosphate pathway - Chlamydia trachomatis RC-F/69
KEGG pathway ctcf00030
Organism: Chlamydia trachomatis RC-F/69 (Prokaryotes > Bacteria > Chlamydiota > Chlamydia)
Genes are placed on KEGG's reference pathway by orthology. The organism may not use every step.
Class: Metabolism > Carbohydrate metabolism

[Pentose phosphate pathway (Pentose phosphate cycle) (module M00004, complete in this genome)]
1) beta-D-Glucose 6-phosphate => D-Glucono-1,5-lactone 6-phosphate. beta-D-Glucose 6-phosphate + NADP+ <=> D-Glucono-1,5-lactone 6-phosphate + NADPH + H+ (R02736, EC 1.1.1.363, 1.1.1.49). Catalysed by glucose-6-phosphate 1-dehydrogenase: CTRC69_00975. Alternatively: beta-D-Glucose 6-phosphate + NAD+ <=> D-Glucono-1,5-lactone 6-phosphate + NADH + H+ (R10907, EC 1.1.1.363). Catalysed by glucose-6-phosphate 1-dehydrogenase: CTRC69_00975.
2) D-Glucono-1,5-lactone 6-phosphate => 6-Phospho-D-gluconate. D-Glucono-1,5-lactone 6-phosphate + H2O <=> 6-Phospho-D-gluconate (R02035, EC 3.1.1.31). Catalysed by 6-phosphogluconolactonase: CTRC69_00980.
3) 6-Phospho-D-gluconate => D-Ribulose 5-phosphate. 6-Phospho-D-gluconate + NADP+ <=> D-Ribulose 5-phosphate + CO2 + NADPH + H+ (R01528, EC 1.1.1.44). Catalysed by 6-phosphogluconate dehydrogenase: CTRC69_00335. Alternatively: 6-Phospho-D-gluconate + NAD+ <=> D-Ribulose 5-phosphate + CO2 + NADH + H+ (R10221, EC 1.1.1.343). Catalysed by 6-phosphogluconate dehydrogenase: CTRC69_00335.
4) D-Ribulose 5-phosphate <=> D-Xylulose 5-phosphate (R01529, EC 5.1.3.1). Catalysed by ribulose-phosphate 3-epimerase: CTRC69_00635.
5) From the product of step 3: D-Ribulose 5-phosphate <=> D-Ribose 5-phosphate. D-Ribose 5-phosphate <=> D-Ribulose 5-phosphate (R01056, EC 5.3.1.6). Catalysed by ribose 5-phosphate isomerase A: CTRC69_01115.
6) D-Ribose 5-phosphate + D-Xylulose 5-phosphate <=> Sedoheptulose 7-phosphate + D-Glyceraldehyde 3-phosphate. Sedoheptulose 7-phosphate + D-Glyceraldehyde 3-phosphate <=> D-Ribose 5-phosphate + D-Xylulose 5-phosphate (R01641, EC 2.2.1.1). Catalysed by transketolase: CTRC69_04005.
7) Sedoheptulose 7-phosphate + D-Glyceraldehyde 3-phosphate <=> D-Erythrose 4-phosphate + D-Fructose 6-phosphate (R08575, EC 2.2.1.2). Catalysed by transaldolase: CTRC69_01625.
8) D-Erythrose 4-phosphate + D-Xylulose 5-phosphate <=> D-Fructose 6-phosphate + D-Glyceraldehyde 3-phosphate. D-Fructose 6-phosphate + D-Glyceraldehyde 3-phosphate <=> D-Erythrose 4-phosphate + D-Xylulose 5-phosphate (R01067, EC 2.2.1.1). Catalysed by transketolase: CTRC69_04005.
9) D-Fructose 6-phosphate <=> alpha-D-Glucose 6-phosphate. alpha-D-Glucose 6-phosphate <=> D-Fructose 6-phosphate (R13199, EC 5.3.1.9). Catalysed by glucose-6-phosphate isomerase: pgi (CTRC69_01995).
10) alpha-D-Glucose 6-phosphate <=> beta-D-Glucose 6-phosphate (R02739, EC 5.3.1.9). Catalysed by glucose-6-phosphate isomerase: pgi.

[Further reactions]
- D-Fructose 6-phosphate => D-Fructose 1,6-bisphosphate. ATP + D-Fructose 6-phosphate <=> ADP + D-Fructose 1,6-bisphosphate (R00756, EC 2.7.1.11). Catalysed by 6-phosphofructokinase 1: CTRC69_01075.
- D-Fructose 1,6-bisphosphate <=> D-Glyceraldehyde 3-phosphate. D-Fructose 1,6-bisphosphate <=> Glycerone phosphate + D-Glyceraldehyde 3-phosphate (R01068, EC 4.1.2.13). Catalysed by fructose-bisphosphate aldolase, class I: CTRC69_01125.
- D-Fructose 6-phosphate <=> D-Fructose 1,6-bisphosphate. Diphosphate + D-Fructose 6-phosphate <=> Orthophosphate + D-Fructose 1,6-bisphosphate (R00764, EC 2.7.1.90). Catalysed by diphosphate-dependent phosphofructokinase: CTRC69_01085.
- alpha-D-Glucose 6-phosphate <=> beta-D-Fructose 6-phosphate (R02740, EC 5.3.1.9). Catalysed by glucose-6-phosphate isomerase: pgi.

[Modules complete in this genome]
- Pentose phosphate pathway (Pentose phosphate cycle) (M00004)
- Pentose phosphate pathway, oxidative phase, glucose-6P => ribulose-5P (M00006)
- Pentose phosphate pathway, non-oxidative phase, fructose-6P => ribose-5P (M00007)
